# Cardiolipin Biosynthesis CL(14:0/14:1(11Z)/20:0/24:1(11Z)) (SMP0007588, PW008446)

Organism: Saccharomyces cerevisiae
Category: Metabolite Pathway / Metabolic

## Description
The biosynthesis of cardiolipin (CL) begins in the endoplasmic reticulum. Glycerone phosphate interacts with an NADPH resulting in the release of NADP and glycerol 3-phosphate. Glycerol 3-phosphate reacts with glycerol-3-phosphate O-acyltransferase resulting in the release of 1-acyl-sn-glycerol 3-phosphate (lysophosphatidic acid or LysoPA). The resulting compound reacts with an acyl-CoA via lysophosphatidate acyltransferase, resulting in the release of a phosphatidic acid (PA or 1,2-diacyl-sn-glycerol 3-phosphate). Phosphatidic acid is transported to the mitochondrial outer membrane. Once in, it gets transported into the mitochondrial inner membrane. The phosphatidic acid reacts with cytidine triphosphate through a phosphatidate cytidyltransferase resulting in the release of a CDP-diacylglycerol (CDP-DG). The resulting compound reacts with a glycerol 3-phosphate through a CDP-diacylglycerol-glycerol-3-phosphate 3-phosphatidyltransferase resulting in the release of cytidine monophosphate and phosphatidylglycerophosphate (PGP). PGP reacts with phosphatidylglycerophosphatase GEP4 resulting in the release of phosphatidylglycerol (PG). PG reacts with a CDP-DG through a cardiolipin synthase resulting in the release of CL and cytidine monophosphate. Cardiolipin remodelling begins with the removal of an acyl chain to form 1-monolysocardiolipin (1-MLCL) via the lipase Cld1p. This is followed by the enzyme Taz1p transferring an acyl chain from a phospholipid (e.g. phosphatidylcholine) to reform cardiolipin.

## Reactions
1. Hydrogen Ion + Glycerone phosphate + NADPH => NADP + Glycerol 3-phosphate
2. (2E)-Hexadecenoyl-CoA + Glycerol 3-phosphate => Coenzyme A + 1-palmitoylglycerol 3-phosphate; enzyme: Glycerol-3-phosphate O-acyltransferase (GPT2, SCT1)
3. Palmityl-CoA + 1-palmitoylglycerol 3-phosphate => Coenzyme A + PA(14:0/14:1(11Z)); enzyme: oleoyl-CoA: lysophosphatidate acyltransferase (LOA1, ALE1, TGL4, SLC1, TGL5)
4. Transport: PA(14:0/14:1(11Z)) [Mitochondrial Outer Membrane] => PA(14:0/14:1(11Z)) [Inner Membrane]; transporter: Ups1/Mdm35p heterodimer (UPS1, MDM35)
5. Transport: PA(14:0/14:1(11Z)) [Endoplasmic Reticulum] => PA(14:0/14:1(11Z)) [Mitochondrial Outer Membrane]; transporter: ERMES COMPLEX (MMM1, MDM12, MDM10, MDM34)
6. PA(14:0/14:1(11Z)) + Cytidine triphosphate + Hydrogen Ion => CDP-DG(14:0/14:1(11Z)) + Pyrophosphate; enzyme: Phosphatidate cytidylyltransferase (CDS1, TAM41); EC 2.7.7.41
7. CDP-DG(14:0/14:1(11Z)) + Glycerol 3-phosphate => Cytidine monophosphate + PGP(16:0/16:0) + Hydrogen Ion; enzyme: CDP-diacylglycerol--glycerol-3-phosphate 3-phosphatidyltransferase (PGS1); EC 2.7.8.5
8. Water + PGP(16:0/16:0) => PG(16:0/16:0) + Phosphate; enzyme: Phosphatidylglycerophosphatase GEP4, mitochondrial (GEP4); EC 3.1.3.27
9. PG(16:0/16:0) + CDP-DG(20:0/24:1(11Z)) => Cytidine monophosphate + Hydrogen Ion + CL(14:0/14:1(11Z)/20:0/24:1(11Z)); enzyme: Cardiolipin synthase (CMP-forming) (CRD1); EC 2.7.8.41
10. CL(14:0/14:1(11Z)/20:0/24:1(11Z)) => CL(14:0/14:1(11Z)/20:0/24:1(11Z)) (the change is not specified)
11. CL(14:0/14:1(11Z)/20:0/24:1(11Z)) => 1-MLCL(0:0/16:0/16:0/16:0); enzyme: lipase Cldp1 (CENPK1137D_3078)
12. 1-MLCL(0:0/16:0/16:0/16:0) => 2-MLCL(16:0/16:0/16:0/0:0)
13. 2-MLCL(16:0/16:0/16:0/0:0) => 2-MLCL(16:0/16:0/16:0/0:0) (the change is not specified)
14. 2-MLCL(16:0/16:0/16:0/0:0) => CL(14:0/14:1(11Z)/20:0/24:1(11Z)); enzyme: transacylase Taz1p (CENPK1137D_1833)

## Proteins
Glycerol-3-phosphate O-acyltransferase 2 (GPT2, P36148); Glycerol-3-phosphate O-acyltransferase 1 (SCT1, P32784); acyl-CoA:lyso-phospholipid acyltransferase (ALE1, Q08548); Probable 1-acyl-sn-glycerol-3-phosphate acyltransferase (SLC1, P33333); Lipase 4 (TGL4, P36165); Lysophosphatidic acid:oleoyl-CoA acyltransferase 1 (LOA1, Q06508); Lipase 5 (TGL5, Q12043); CDP-diacylglycerol--glycerol-3-phosphate 3-phosphatidyltransferase (PGS1, P25578); Phosphatidate cytidylyltransferase, mitochondrial (TAM41, P53230); Phosphatidylglycerophosphatase GEP4, mitochondrial (GEP4, P38812); Protein UPS1, mitochondrial (UPS1, Q05776); Mitochondrial distribution and morphology protein 34 (MDM34, P53083); Phosphatidate cytidylyltransferase (CDS1, P38221); Mitochondrial distribution and morphology protein 35 (MDM35, O60200); Maintenance of mitochondrial morphology protein 1 (MMM1, P41800); Mitochondrial distribution and morphology protein 10 (MDM10, P18409); Mitochondrial distribution and morphology protein 12 (MDM12, Q92328); Cardiolipin synthase (CMP-forming) (CRD1, Q07560); lipase Cldp1 (CENPK1137D_3078, N1P9W4); transacylase Taz1p (CENPK1137D_1833, N1NWI7)

## Metabolites
(2E)-Hexadecenoyl-CoA; 1-MLCL(0:0/16:0/16:0/16:0); 1-palmitoylglycerol 3-phosphate; 2-MLCL(16:0/16:0/16:0/0:0); CDP-DG(14:0/14:1(11Z)); CDP-DG(20:0/24:1(11Z)); CL(14:0/14:1(11Z)/20:0/24:1(11Z)); Coenzyme A; Cytidine monophosphate; Cytidine triphosphate; Glycerol 3-phosphate; Glycerone phosphate; Hydrogen Ion; NADP; NADPH; PA(14:0/14:1(11Z)); PG(16:0/16:0); PGP(16:0/16:0); Palmityl-CoA; Phosphate; Pyrophosphate; Water

## References
PMID 8196651, PMID 7961476, PMID 15210723, PMID 7476212, PMID 8789261, PMID 9169874, PMID 11544256, PMID 8196765, PMID 24374639, PMID 7608137, PMID 1332308, PMID 8972579, PMID 8203164